Phosphatidylcholine Biosynthesis PC(18:1(9Z)/20:5(5Z,8Z,11Z,14Z,17Z)) (SMP0070176, PW071192)

Organism: Mus musculus
Category: Metabolic
Propagated by homology from PW015309

Summary
Phosphatidylcholines (PC) are a class of phospholipids that incorporate a phosphocholine headgroup into a diacylglycerol backbone. They are the most abundant phospholipid in eukaryotic cell membranes and has both structural and signalling roles. In eukaryotes, there exist two phosphatidylcholine biosynthesis pathways: the Kennedy pathway and the methylation pathway. The Kennedy pathway begins with the direct phosphorylation of free choline into phosphocholine followed by conversion into CDP-choline and subsequently phosphatidylcholine. It is the major synthesis route in animals. The methylation pathway involves the 3 successive methylations of phosphatidylethanolamine to form phosphatidylcholine. The first reaction of the Kennedy pathway involves the cytosol-localized enzyme choline/ethanolamine kinase catalyzing the conversion of choline into phosphocholine. Second, choline-phosphate cytidylyltransferase, localized to the endoplasmic reticulum membrane, catalyzes the conversion of phosphocholine to CDP-choline. Last, choline/ethanolaminephosphotransferase catalyzes phosphatidylcholine biosynthesis from CDP-choline. It requires either magnesium or manganese ions as cofactors. A parallel Kennedy pathway forms phosphatidylethanolamine from ethanolamine - the only difference being a different enzyme, ethanolamine-phosphate cytidylyltransferase, catalyzing the second step. Phosphatidylethanolamine is also synthesized from phosphatidylserine in the mitochondrial membrane by phosphatidylserine decarboxylase. Phosphatidylethanolamine funnels into the methylation pathway in which phosphatidylethanolamine N-methyltransferase (PEMT) then catalyzes three sequential N-methylation steps to convert phosphatidylethanolamine to phosphatidylcholine. PEMT uses S-adenosyl-L-methionine as a methyl donor.

Steps
1. PS(18:1(9Z)/20:5(5Z,8Z,11Z,14Z,17Z)) => Carbon dioxide + PE(18:1(9Z)/20:5(5Z,8Z,11Z,14Z,17Z)); catalyst: Phosphatidylserine decarboxylase proenzyme, mitochondrial (Pisd)
2. Transport: PE(18:1(9Z)/20:5(5Z,8Z,11Z,14Z,17Z)) [Endoplasmic Reticulum Membrane] => PE(18:1(9Z)/20:5(5Z,8Z,11Z,14Z,17Z)) [Mitochondrial membrane]
3. Transport: PE(18:1(9Z)/20:5(5Z,8Z,11Z,14Z,17Z)) [Mitochondrial Inner Membrane] => PE(18:1(9Z)/20:5(5Z,8Z,11Z,14Z,17Z)) [Mitochondrial membrane]
4. PE(18:1(9Z)/20:5(5Z,8Z,11Z,14Z,17Z)) + S-Adenosylmethionine => S-Adenosylhomocysteine + PE-NMe(18:1(9Z)/20:5(5Z,8Z,11Z,14Z,17Z)); catalyst: Phosphatidylethanolamine N-methyltransferase (Pemt)
5. PE-NMe(18:1(9Z)/20:5(5Z,8Z,11Z,14Z,17Z)) + S-Adenosylmethionine => S-Adenosylhomocysteine + PE-NMe2(18:1(9Z)/20:5(5Z,8Z,11Z,14Z,17Z)); catalyst: Phosphatidylethanolamine N-methyltransferase (Pemt); EC 2.1.1.71
6. S-Adenosylmethionine + PE-NMe2(18:1(9Z)/20:5(5Z,8Z,11Z,14Z,17Z)) => S-Adenosylhomocysteine + PC(18:1(9Z)/20:5(5Z,8Z,11Z,14Z,17Z)); catalyst: Phosphatidylethanolamine N-methyltransferase (Pemt); EC 2.1.1.71
7. Transport: PC(18:1(9Z)/20:5(5Z,8Z,11Z,14Z,17Z)) [Endoplasmic Reticulum Membrane] => PC(18:1(9Z)/20:5(5Z,8Z,11Z,14Z,17Z)) [Mitochondrial membrane]
8. Ethanolamine + Adenosine triphosphate => Adenosine diphosphate + Hydrogen Ion + O-Phosphoethanolamine; catalyst: Choline kinase alpha (Chka); EC 2.7.1.82
9. Cytidine triphosphate + O-Phosphoethanolamine => CDP-Ethanolamine + Pyrophosphate; catalyst: Ethanolamine-phosphate cytidylyltransferase (Pcyt2); EC 2.7.7.14
10. CDP-Ethanolamine + DG(18:1(9Z)/20:5(5Z,8Z,11Z,14Z,17Z)/0:0) => Cytidine monophosphate + PE(18:1(9Z)/20:5(5Z,8Z,11Z,14Z,17Z)); catalyst: Choline/ethanolaminephosphotransferase 1 (Cept1)
11. Choline + Adenosine triphosphate => Adenosine diphosphate + Phosphorylcholine; catalyst: Choline kinase alpha (Chka)
12. Cytidine triphosphate + Phosphorylcholine => CDP-Choline + Pyrophosphate; catalyst: Choline-phosphate cytidylyltransferase A (Pcyt1a); EC 2.7.7.15
13. DG(18:1(9Z)/20:5(5Z,8Z,11Z,14Z,17Z)/0:0) + CDP-Choline => Cytidine monophosphate + PC(18:1(9Z)/20:5(5Z,8Z,11Z,14Z,17Z)) + Hydrogen Ion; catalyst: Choline/ethanolaminephosphotransferase 1 (Cept1)

Proteins
Choline-phosphate cytidylyltransferase A (Pcyt1a, P49586); Ethanolamine-phosphate cytidylyltransferase (Pcyt2, Q922E4); Choline kinase alpha (Chka, O54804); Choline/ethanolaminephosphotransferase 1 (Cept1, Q8BGS7); Phosphatidylethanolamine N-methyltransferase (Pemt, Q61907); Phosphatidylserine decarboxylase proenzyme, mitochondrial (Pisd, Q8BSF4)

Metabolites
Adenosine diphosphate; Adenosine triphosphate; CDP-Choline; CDP-Ethanolamine; Carbon dioxide; Choline; Cytidine monophosphate; Cytidine triphosphate; DG(18:1(9Z)/20:5(5Z,8Z,11Z,14Z,17Z)/0:0); Ethanolamine; Hydrogen Ion; O-Phosphoethanolamine; PC(18:1(9Z)/20:5(5Z,8Z,11Z,14Z,17Z)); PE(18:1(9Z)/20:5(5Z,8Z,11Z,14Z,17Z)); PE-NMe(18:1(9Z)/20:5(5Z,8Z,11Z,14Z,17Z)); PE-NMe2(18:1(9Z)/20:5(5Z,8Z,11Z,14Z,17Z)); PS(18:1(9Z)/20:5(5Z,8Z,11Z,14Z,17Z)); Phosphorylcholine; Pyrophosphate; S-Adenosylhomocysteine; S-Adenosylmethionine